One subsystem of 861.5 (emmamglass/Bacterial_Pathogens_GENRE_Database), a genome-scale metabolic model of Fusobacterium ulcerans: 4 reactions and 8 genes.
The model file names no subsystems; reactions are grouped by the subsystem or pathway that their identifiers have in BiGG, VMH, KEGG or MetaCyc, so a group may be only a fragment of its pathway.
Gene identifiers with a prefix, such as ful:C4N20_02645, appear to be sequence matches in KEGG and can belong to other species.

1. Glutamate Racemase, EC 5.1.1.3
   L-Glutamate <-> D-Glutamate  (cytosol)
   Genes: ful:C4N20_02645 or ful:C4N20_09060 or ful:C4N20_00480

2. UDP-N-acetylmuramoyl-L-alanine:D-glutamate ligase(ADP-forming), EC 6.3.2.9
   UDP-N-acetylmuramoyl-L-alanine + ATP + D-Glutamate -> UDP-N-acetylmuramoyl-L-alanyl-D-glutamate + ADP + Phosphate + H+  (cytosol)
   Genes: ful:C4N20_06440

3. D-Glutamine amidohydrolase, EC 3.5.1.2, 3.5.1.35, 3.5.1.38
   D-Glutamine + H2O -> NH3 + D-Glutamate  (cytosol)
   Genes: aol:S58_44890 or ful:C4N20_08485 or fto:X557_09730

4. UDP-N-acetylmuramate:L-alanine ligase (ADP-forming), EC 6.3.2.8
   UDP-MurNAc + ATP + L-Alanine -> UDP-N-acetylmuramoyl-L-alanine + ADP + Phosphate + H+  (cytosol)
   Genes: ful:C4N20_06450

Subsystem: D-Glutamine and D-glutamate metabolism